Cardiolipin Biosynthesis CL(12:0/14:1(9Z)/15:0/23:1(11Z)) (PW006612)

Organism: Saccharomyces cerevisiae S288C
Source: YMDB

Proteins:
Probable 1-acyl-sn-glycerol-3-phosphate acyltransferase (SLC1, YDL052C, P33333); Glycerol-3-phosphate O-acyltransferase 1 (GPT1, YBL011W, P32784); Glycerol-3-phosphate O-acyltransferase 2 (GPT2, YKR067W, P36148); Lysophospholipid acyltransferase (ALE1, YOR175C, Q08548); CDP-diacylglycerol--glycerol-3-phosphate 3-phosphatidyltransferase (PGS1, YCL004W, P25578); Phosphatidate cytidylyltransferase (CDS1, YBR029C, P38221); Cardiolipin synthase (CRD1, YDL142C, Q07560); Lipase 5 (TGL5, YOR081C, Q12043); Lipase 4 (TGL4, YKR089C, P36165); Phosphatidylglycerophosphatase GEP4, mitochondrial (GEP4, YHR100C, P38812); Taz1p (N1NWI7); Cld1p (N1P9W4); Mitochondrial distribution and morphology protein 35 (MDM35, YKL053C-A, O60200); Mitochondrial distribution and morphology protein 10 (MDM10, YAL010C, P18409); Maintenance of mitochondrial morphology protein 1 (MMM1, YLL006W, P41800); Mitochondrial distribution and morphology protein 34 (MDM34, YGL219C, P53083); Phosphatidate cytidylyltransferase, mitochondrial (TAM41, YGR046W, P53230); Protein UPS1, mitochondrial (UPS1, YLR193C, Q05776); Lysophosphatidic acid:oleoyl-CoA acyltransferase 1 (LOA1, YPR139C, Q06508); Mitochondrial distribution and morphology protein 12 (MDM12, YOL009C, Q92328)

Metabolites:
Coenzyme A; Glycerol 3-phosphate; Pyrophosphate; LPA(16:0/0:0); Cytidine triphosphate; Palmityl-CoA; Dihydroxyacetone phosphate; Cytidine monophosphate; NADPH; NADP; hexadec-2-enoyl-CoA; palmitoyl-CoA; hydron; water; phosphate; PA(16:0/16:1(9Z)); CL(12:0/14:1(9Z)/15:0/23:1(11Z)); 1-MLCL(0:0/16:0/16:0/16:0); 2-MLCL(16:0/16:0/16:0/0:0); CDP-DG(12:0/14:1(9Z)); CDP-DG(15:0/23:1(11Z)); PA(12:0/14:1(9Z)); PGP(16:0/16:0); PG(16:0/16:0); Glycerone phosphate

Reactions of these enzymes among the pathway's metabolites:
1. PA(12:0/14:1(9Z)) + Hydrogen Ion + Cytidine triphosphate => Pyrophosphate + CDP-DG(12:0/14:1(9Z)); enzyme: Phosphatidate cytidylyltransferase (CDS1), Phosphatidate cytidylyltransferase, mitochondrial (TAM41)
2. CDP-DG(12:0/14:1(9Z)) + Glycerol 3-phosphate => PGP(16:0/16:0) + Hydrogen Ion + Cytidine monophosphate; enzyme: CDP-diacylglycerol--glycerol-3-phosphate 3-phosphatidyltransferase (PGS1)
3. PGP(16:0/16:0) + water => phosphate + PG(16:0/16:0); enzyme: Phosphatidylglycerophosphatase GEP4, mitochondrial (GEP4)
4. PG(16:0/16:0) + CDP-DG(15:0/23:1(11Z)) => Cytidine monophosphate + Hydrogen Ion + CL(12:0/14:1(9Z)/15:0/23:1(11Z)); enzyme: Cardiolipin synthase (CRD1)
5. CL(12:0/14:1(9Z)/15:0/23:1(11Z)) => 1-MLCL(0:0/16:0/16:0/16:0); enzyme: Cld1p (N1P9W4)
6. 2-MLCL(16:0/16:0/16:0/0:0) => CL(12:0/14:1(9Z)/15:0/23:1(11Z)); enzyme: Taz1p (N1NWI7)